De Novo Triacylglycerol Biosynthesis TG(i-21:0/16:0/21:0) (SMP0148168, PW149837)

Organism: Mus musculus
Category: Metabolite Pathway / Metabolic
Propagated by homology from PW041767

Reactions among these elements
1. PA(i-21:0/16:0) + Water => DG(i-21:0/16:0/0:0) + Phosphate; enzyme: Phosphatidate phosphatase (Lpin1)
2. DG(i-21:0/16:0/0:0) + Heneicosanoyl-CoA => TG(i-21:0/16:0/21:0) + Coenzyme A; enzyme: Diacylglycerol O-acyltransferase
3. Dihydroxyacetone phosphate + NADH => Glycerol 3-phosphate + NAD; enzyme: Glycerol-3-phosphate dehydrogenase [NAD(+)], cytoplasmic (Gpd1)
4. Isoheneicosanoyl-CoA + Glycerol 3-phosphate => Coenzyme A + LysoPA(i-21:0/0:0); enzyme: Glycerol-3-phosphate acyltransferase (Gpam)

Proteins
Glycerol-3-phosphate dehydrogenase [NAD(+)], cytoplasmic (Gpd1, P13707)

Metabolites
Coenzyme A; DG(i-21:0/16:0/0:0); Dihydroxyacetone phosphate; Glycerol 3-phosphate; Heneicosanoyl-CoA; Hydrogen Ion; Isoheneicosanoyl-CoA; LysoPA(i-21:0/0:0); NAD; NADH; PA(i-21:0/16:0); Phosphate; TG(i-21:0/16:0/21:0); Water

Summary
A triglyceride (TG, triacylglycerol, TAG, or triacylglyceride) is an ester derived from glycerol and three fatty acids. Triglycerides are the main constituents of body fat in humans and other animals, as well as vegetable fat. They are also present in the blood to enable the bidirectional transference of adipose fat and blood glucose from the liver, and are a major component of human skin oils. (Wikipedia) De novo biosynthesis of triglycerides is also known as the phosphatidic acid pathway, and it is mainly associated with the liver and adipose tissue. All membrane-localized enzymes are coloured dark green in the image. First, dihydroxyacetone phosphate (or glycerone phosphate) from glycolysis is used by the cytosolic enzyme glycerol-3-phosphate dehydrogenase [NAD(+)] to synthesize sn-glycerol 3-phosphate. Second, the mitochondrial outer membrane enzyme glycerol-3-phosphate acyltransferase esterifies an acyl-group to the sn-1 position of sn-glycerol 3-phosphate to form 1-acyl-sn-glycerol 3-phosphate (lysophosphatidic acid or LPA). The next three steps are localized to the endoplasmic reticulum membrane. The enzyme 1-acyl-sn-glycerol-3-phosphate acyltransferase converts LPA into phosphatidic acid (1,2-diacyl-sn-glycerol 3-phosphate) by esterifying an acyl-group to the sn-2 position of the glycerol backbone. Next, magnesium-dependent phosphatidate phosphatase catalyzes the conversion of phosphatidic acid into diacylglycerol. Last, the enzyme diacylglycerol O-acyltransferase synthesizes triacylglycerol from diacylglycerol and a fatty acyl-CoA.

References
PMID 3027100, PMID 3755721, PMID 3015943, PMID 1721057, PMID 16682971, PMID 16141072, PMID 9299423, PMID 14656967, PMID 15367102, PMID 11792863, PMID 11138012, PMID 9789033